One subsystem of MAG1 (Sahak212/metabolic_models), a genome-scale metabolic model of an organism or community that the file does not name: 8 reactions and 4 genes.

1. oxaloacetate carboxy-lyase (pyruvate-forming), EC 4.1.1.112, 4.1.1.3, 7.2.4.2
   H+ + Oxaloacetate → CO2 + Pyruvate  (cytosol)
   Genes: gnl_Prokka_MAG1_2_510306_508606
   KEGG R00217; MetaNetX MNXR102097

2. D-4-Hydroxy-2-oxoglutarate glyoxylate-lyase, EC 4.1.1.112, 4.1.1.3, 7.2.4.2
   (2R)-2-hydroxy-4-oxopentanedioate ⇌ Glyoxalate + Pyruvate  (cytosol)
   Genes: gnl_Prokka_MAG1_2_510306_508606

3. methyloxaloacetate carboxy-lyase (2-oxobutanoate-forming), EC 4.1.1.112, 4.1.1.3, 7.2.4.2
   H+ + Methyloxaloacetate → CO2 + 2-Oxobutyrate  (cytosol)
   Genes: gnl_Prokka_MAG1_2_510306_508606
   KEGG R00995; MetaNetX MNXR106780

4. 2-Hydroxy-2-hydropyrone-4,6-dicarboxylate:NAD+ 6-oxidoreductase, EC 1.1.1.312, 1.2.1.45
   NAD + 2-Hydroxy-2-hydropyrone-4,6-dicarboxylate ⇌ H+ + NADH + 2-Pyrone-4,6-dicarboxylate  (cytosol)
   Genes: gnl_Prokka_MAG1_2_1794644_1795531 or gnl_Prokka_MAG1_2_2155821_2156726 or gnl_Prokka_MAG1_2_2266149_2267024
   KEGG R04278; MetaNetX MNXR108782

5. 4-carboxy-2-hydroxymuconate semialdehyde hemiacetal:NADP+ 2-oxidoreductase, EC 1.1.1.312, 1.2.1.45
   NADP + 2-Hydroxy-2-hydropyrone-4,6-dicarboxylate ⇌ H+ + NADPH + 2-Pyrone-4,6-dicarboxylate  (cytosol)
   Genes: gnl_Prokka_MAG1_2_1794644_1795531 or gnl_Prokka_MAG1_2_2155821_2156726 or gnl_Prokka_MAG1_2_2266149_2267024
   KEGG R04279; MetaNetX MNXR108783

6. 5-carboxymethyl-2-hydroxymuconic-semialdehyde:NAD+ oxidoreductase, EC 1.1.1.312, 1.2.1.45
   H2O + NAD + 5-Carboxymethyl-2-hydroxymuconic semialdehyde ⇌ 2 H+ + NADH + 5-Carboxymethyl-2-hydroxymuconate  (cytosol)
   Genes: gnl_Prokka_MAG1_2_1794644_1795531 or gnl_Prokka_MAG1_2_2155821_2156726 or gnl_Prokka_MAG1_2_2266149_2267024
   KEGG R04418; MetaNetX MNXR94997

7. 5-Carboxymethyl-2-hydroxymuconic-semialdehyde:NADP+ oxidoreductase, EC 1.1.1.312, 1.2.1.45
   H2O + NADP + 5-Carboxymethyl-2-hydroxymuconic semialdehyde ⇌ 2 H+ + NADPH + 5-Carboxymethyl-2-hydroxymuconate  (cytosol)
   Genes: gnl_Prokka_MAG1_2_1794644_1795531 or gnl_Prokka_MAG1_2_2155821_2156726 or gnl_Prokka_MAG1_2_2266149_2267024
   KEGG R04419; MetaNetX MNXR108878

8. 4-carboxy-2-hydroxy-cis,cis-muconate-6-semialdehyde:NADP+ 6-oxidoreductase, EC 1.1.1.312, 1.2.1.45
   H2O + NADP + 4-Carboxy-2-hydroxymuconate semialdehyde → 2 H+ + NADPH + 4-Carboxy-2-hydroxy-cis,cis-muconate  (cytosol)
   Genes: gnl_Prokka_MAG1_2_1794644_1795531 or gnl_Prokka_MAG1_2_2155821_2156726 or gnl_Prokka_MAG1_2_2266149_2267024

Subsystem: protocatechuate degradation I (meta-cleavage pathway)